KBase model GCF_000010785.1: D-Glutamine and D-glutamate metabolism
Organism: Hydrogenobacter thermophilus TK-6
3 reactions and 3 genes.
The model file names no subsystems; reactions are grouped by the subsystem or pathway that their identifiers have in BiGG, VMH, KEGG or MetaCyc, so a group may be only a fragment of its pathway.

reaction | equation | compartment | EC | gene rule | PMID
UDP-N-acetylmuramate:L-alanine ligase (ADP-forming) | ATP + L-Alanine + UDP-MurNAc => ADP + Phosphate + H+ + UDP-N-acetylmuramoyl-L-alanine | cytosol | 6.3.2.8 | HTH_RS06530 | -
UDP-N-acetylmuramoyl-L-alanine:D-glutamate ligase(ADP-forming) | ATP + D-Glutamate + UDP-N-acetylmuramoyl-L-alanine => ADP + Phosphate + H+ + UDP-N-acetylmuramoyl-L-alanyl-D-glutamate | cytosol | 6.3.2.9 | HTH_RS00380 | -
glutamate racemase | L-Glutamate <=> D-Glutamate | cytosol | 5.1.1.3 | HTH_RS09610 | -